Biosynthesis of amino acids - Brachybacterium avium
KEGG pathway brv01230
Organism: Brachybacterium avium (Prokaryotes > Bacteria > Actinomycetota > Brachybacterium)
Derived from the reference map by orthology, which does not show that the pathway is active here.
Only part of this genome's gene assignments is listed here.
Class: Pathway map

This map presents a modular architecture of the biosynthesis pathways of twenty amino acids, which may be viewed as consisting of the core part and its extensions. The core part is the KEGG module for conversion of three-carbon compounds from glyceraldehyde-3P to pyruvate, together with the pathways around serine and glycine. This KEGG module is the most conserved one in the KEGG MODULE database and is found in almost all the completely sequenced genomes. The extensions are the pathways containing the reaction modules RM001, RM033, RM032, and RM002 for biosynthesis of branched-chain amino acids (left) and basic amino acids (bottom), and the pathways for biosynthesis of histidine and aromatic amino acids (top right). It is interesting to note that the so-called essential amino acids that cannot be synthesized in human and other organisms generally appear in these extensions. Furthermore, the bottom extension of basic amino acids appears to be most divergent containing multiple pathways for lysine biosynthesis and multiple gene sets for arginine biosynthesis.

Lysine biosynthesis, DAP dehydrogenase pathway, aspartate => lysine (module M00526, complete in this genome)
(1) L-Aspartate => 4-Phospho-L-aspartate. Reaction R00480.
(2) 4-Phospho-L-aspartate => L-Aspartate 4-semialdehyde. L-Aspartate 4-semialdehyde + Orthophosphate + NADP+ <=> 4-Phospho-L-aspartate + NADPH + H+ (R02291, EC 1.2.1.11). Catalysed by aspartate-semialdehyde dehydrogenase: CFK39_06700.
(3) L-Aspartate 4-semialdehyde => (2S,4S)-4-Hydroxy-2,3,4,5-tetrahydrodipicolinate. L-Aspartate 4-semialdehyde + Pyruvate <=> (2S,4S)-4-Hydroxy-2,3,4,5-tetrahydrodipicolinate + H2O (R10147, EC 4.3.3.7). Catalysed by 4-hydroxy-tetrahydrodipicolinate synthase: dapA (CFK39_13215).
(4) (2S,4S)-4-Hydroxy-2,3,4,5-tetrahydrodipicolinate => 2,3,4,5-Tetrahydrodipicolinate. 2,3,4,5-Tetrahydrodipicolinate + NAD+ + H2O <=> (2S,4S)-4-Hydroxy-2,3,4,5-tetrahydrodipicolinate + NADH + H+ (R04198, EC 1.17.1.8). Catalysed by 4-hydroxy-tetrahydrodipicolinate reductase: CFK39_13185. Alternatively: 2,3,4,5-Tetrahydrodipicolinate + NADP+ + H2O <=> (2S,4S)-4-Hydroxy-2,3,4,5-tetrahydrodipicolinate + NADPH + H+ (R04199, EC 1.17.1.8). Catalysed by 4-hydroxy-tetrahydrodipicolinate reductase: CFK39_13185.
(5) 2,3,4,5-Tetrahydrodipicolinate => L-2-Amino-6-oxoheptanedioate. L-2-Amino-6-oxoheptanedioate <=> 2,3,4,5-Tetrahydrodipicolinate + H2O (R04336). Non-enzymatic.
(6) L-2-Amino-6-oxoheptanedioate => meso-2,6-Diaminoheptanedioate. meso-2,6-Diaminoheptanedioate + NADP+ + H2O <=> L-2-Amino-6-oxoheptanedioate + Ammonia + NADPH + H+ (R02755, EC 1.4.1.16). Catalysed by diaminopimelate dehydrogenase: CFK39_02230.
(7) meso-2,6-Diaminoheptanedioate => L-Lysine. meso-2,6-Diaminoheptanedioate <=> L-Lysine + CO2 (R00451, EC 4.1.1.20). Catalysed by diaminopimelate decarboxylase: lysA (CFK39_02075).

Cysteine biosynthesis, serine => cysteine (module M00021, complete in this genome)
(1) L-Serine => O-Acetyl-L-serine. L-Serine + Acetyl-CoA <=> O-Acetyl-L-serine + CoA (R00586, EC 2.3.1.30). Catalysed by serine O-acetyltransferase: cysE (CFK39_14120).
(2) O-Acetyl-L-serine + Hydrogen sulfide => L-Cysteine. O-Acetyl-L-serine + Hydrogen sulfide <=> L-Cysteine + Acetate (R00897, EC 2.5.1.47). Catalysed by cysteine synthase: CFK39_07450, cysK (CFK39_14115).

Tryptophan biosynthesis, chorismate => tryptophan (module M00023, partly present)
(1) Chorismate => Anthranilate. Reaction R00985 or R00986.
(2) Anthranilate => N-(5-Phospho-D-ribosyl)anthranilate. N-(5-Phospho-D-ribosyl)anthranilate + Diphosphate <=> Anthranilate + 5-Phospho-alpha-D-ribose 1-diphosphate (R01073, EC 2.4.2.18). Catalysed by anthranilate phosphoribosyltransferase: trpD (CFK39_15045).
(3) N-(5-Phospho-D-ribosyl)anthranilate <=> 1-(2-Carboxyphenylamino)-1-deoxy-D-ribulose 5-phosphate (R03509, EC 5.3.1.24). Catalysed by phosphoribosyl isomerase A: CFK39_03345.
(4) 1-(2-Carboxyphenylamino)-1-deoxy-D-ribulose 5-phosphate => Indoleglycerol phosphate. 1-(2-Carboxyphenylamino)-1-deoxy-D-ribulose 5-phosphate <=> Indoleglycerol phosphate + CO2 + H2O (R03508, EC 4.1.1.48). Catalysed by indole-3-glycerol phosphate synthase: CFK39_15405.
(5) Indoleglycerol phosphate => L-Tryptophan. L-Serine + Indoleglycerol phosphate <=> L-Tryptophan + D-Glyceraldehyde 3-phosphate + H2O (R02722, EC 4.2.1.20). Catalysed by tryptophan synthase alpha chain: CFK39_15415; tryptophan synthase beta chain: trpB (CFK39_15410).

Citrate cycle, first carbon oxidation, oxaloacetate => 2-oxoglutarate (module M00010, partly present)
(1) Oxaloacetate + Acetyl-CoA => Citrate. Citrate + CoA <=> Acetyl-CoA + H2O + Oxaloacetate (R00351, EC 2.3.3.1). Catalysed by citrate synthase: CFK39_13550.
(2) Citrate => Isocitrate. Citrate <=> cis-Aconitate + H2O (R01325, EC 4.2.1.3). Catalysed by aconitate hydratase A / 2-methylisocitrate dehydratase: acnA (CFK39_15235). Then: Isocitrate <=> cis-Aconitate + H2O (R01900, EC 4.2.1.3). Catalysed by aconitate hydratase A / 2-methylisocitrate dehydratase: acnA. Alternatively: Citrate <=> Isocitrate (R01324, EC 4.2.1.3). Catalysed by aconitate hydratase A / 2-methylisocitrate dehydratase: acnA.
(3) Isocitrate => 2-Oxoglutarate. Reaction R01899 then R00268 or R00267 or R00709.

Arginine biosynthesis, ornithine => arginine (module M00844, partly present)
(1) Carbamoyl phosphate + L-Ornithine => L-Citrulline. Carbamoyl phosphate + L-Ornithine <=> Orthophosphate + L-Citrulline (R01398, EC 2.1.3.3). Catalysed by ornithine carbamoyltransferase: argF (CFK39_03225).
(2) L-Citrulline + L-Aspartate => N-(L-Arginino)succinate. Reaction R01954.
(3) N-(L-Arginino)succinate => L-Arginine + Fumarate. N-(L-Arginino)succinate <=> Fumarate + L-Arginine (R01086, EC 4.3.2.1). Catalysed by argininosuccinate lyase: argH (CFK39_03210).

Further reactions
  Pyruvate => (S)-2-Acetolactate. (S)-2-Acetolactate + CO2 <=> 2 Pyruvate (R00226, EC 2.2.1.6). Catalysed by acetolactate synthase I/II/III large subunit: CFK39_01830.
  2-Oxobutanoate => (S)-2-Aceto-2-hydroxybutanoate. Pyruvate + 2-Oxobutanoate <=> (S)-2-Aceto-2-hydroxybutanoate + CO2 (R08648, EC 2.2.1.6). Catalysed by acetolactate synthase I/II/III large subunit: CFK39_01830.
  2,3,4,5-Tetrahydrodipicolinate => N-Succinyl-2-L-amino-6-oxoheptanedioate. Succinyl-CoA + 2,3,4,5-Tetrahydrodipicolinate + H2O <=> CoA + N-Succinyl-2-L-amino-6-oxoheptanedioate (R04365, EC 2.3.1.117). Catalysed by 2,3,4,5-tetrahydropyridine-2,6-dicarboxylate N-succinyltransferase: dapD (CFK39_13560).
  L-Aspartate 4-semialdehyde => L-Homoserine. L-Homoserine + NAD+ <=> L-Aspartate 4-semialdehyde + NADH + H+ (R01773, EC 1.1.1.3). Catalysed by homoserine dehydrogenase: CFK39_02070.
  L-Aspartate 4-semialdehyde => L-Homoserine. L-Homoserine + NADP+ <=> L-Aspartate 4-semialdehyde + NADPH + H+ (R01775, EC 1.1.1.3). Catalysed by homoserine dehydrogenase: CFK39_02070.
  L-Cystathionine => L-Homocysteine. L-Cystathionine + H2O <=> L-Homocysteine + Ammonia + Pyruvate (R01286, EC 4.4.1.13). Catalysed by cysteine-S-conjugate beta-lyase: CFK39_10910.
  L-Glutamate => N-Acetyl-L-glutamate. Acetyl-CoA + L-Glutamate <=> CoA + N-Acetyl-L-glutamate (R00259, EC 2.3.1.1). Catalysed by N-acetylglutamate synthase: CFK39_01860.
  Phosphoenolpyruvate + D-Erythrose 4-phosphate => 2-Dehydro-3-deoxy-D-arabino-heptonate 7-phosphate. Phosphoenolpyruvate + D-Erythrose 4-phosphate + H2O <=> 2-Dehydro-3-deoxy-D-arabino-heptonate 7-phosphate + Orthophosphate (R01826, EC 2.5.1.54). Catalysed by 3-deoxy-7-phosphoheptulonate synthase: CFK39_15085.
  3-Dehydroquinate => 3-Dehydroshikimate. 3-Dehydroquinate <=> 3-Dehydroshikimate + H2O (R03084, EC 4.2.1.10). Catalysed by 3-dehydroquinate dehydratase I: aroD (CFK39_00020).
  Shikimate 3-phosphate => 5-O-(1-Carboxyvinyl)-3-phosphoshikimate. Phosphoenolpyruvate + Shikimate 3-phosphate <=> Orthophosphate + 5-O-(1-Carboxyvinyl)-3-phosphoshikimate (R03460, EC 2.5.1.19). Catalysed by 3-phosphoshikimate 1-carboxyvinyltransferase: aroA (CFK39_02135).
  D-Glyceraldehyde 3-phosphate <=> 3-Phospho-D-glyceroyl phosphate. D-Glyceraldehyde 3-phosphate + Orthophosphate + NAD+ <=> 3-Phospho-D-glyceroyl phosphate + NADH + H+ (R01061, EC 1.2.1.12). Catalysed by glyceraldehyde 3-phosphate dehydrogenase (phosphorylating): gap (CFK39_00100).
  3-Phospho-D-glyceroyl phosphate <=> 3-Phospho-D-glycerate. ATP + 3-Phospho-D-glycerate <=> ADP + 3-Phospho-D-glyceroyl phosphate (R01512, EC 2.7.2.3). Catalysed by phosphoglycerate kinase: pgk (CFK39_00105).
  Phosphoenolpyruvate => Pyruvate. ATP + Pyruvate <=> ADP + Phosphoenolpyruvate (R00200, EC 2.7.1.40). Catalysed by pyruvate kinase: pyk (CFK39_15435).
  L-Threonine => 2-Oxobutanoate. L-Threonine <=> 2-Oxobutanoate + Ammonia (R00996, EC 4.3.1.19). Catalysed by threonine dehydratase: CFK39_12630.
  S-Adenosyl-L-homocysteine => S-Ribosyl-L-homocysteine. S-Adenosyl-L-homocysteine + H2O <=> S-Ribosyl-L-homocysteine + Adenine (R00194, EC 3.2.2.9). Catalysed by adenosylhomocysteine nucleosidase: mtnN (CFK39_11320).
  D-Erythrose 4-phosphate + D-Fructose 6-phosphate <=> Sedoheptulose 7-phosphate + D-Glyceraldehyde 3-phosphate. Sedoheptulose 7-phosphate + D-Glyceraldehyde 3-phosphate <=> D-Erythrose 4-phosphate + D-Fructose 6-phosphate (R08575, EC 2.2.1.2). Catalysed by transaldolase: tal (CFK39_00130).
  D-Xylulose 5-phosphate <=> D-Ribulose 5-phosphate. D-Ribulose 5-phosphate <=> D-Xylulose 5-phosphate (R01529, EC 5.1.3.1). Catalysed by ribulose-phosphate 3-epimerase: rpe (CFK39_00565).
  D-Fructose 1,6-bisphosphate <=> D-Glyceraldehyde 3-phosphate. D-Fructose 1,6-bisphosphate <=> Glycerone phosphate + D-Glyceraldehyde 3-phosphate (R01068, EC 4.1.2.13). Catalysed by fructose-bisphosphate aldolase, class II: CFK39_05410.
  (S)-1-Pyrroline-5-carboxylate => L-Proline. L-Proline + NADP+ <=> (S)-1-Pyrroline-5-carboxylate + NADPH + H+ (R01251, EC 1.5.1.2). Catalysed by pyrroline-5-carboxylate reductase: proC (CFK39_04590).
  (R)-2-Methylmalate => 2-Methylmaleate. (R)-2-Methylmalate <=> 2-Methylmaleate + H2O (R03896, EC 4.2.1.35). Catalysed by 3-isopropylmalate/(R)-2-methylmalate dehydratase large subunit: leuC (CFK39_01700); 3-isopropylmalate/(R)-2-methylmalate dehydratase small subunit: leuD (CFK39_01695).
  2-Methylmaleate => D-erythro-3-Methylmalate. 2-Methylmaleate + H2O <=> D-erythro-3-Methylmalate (R03898, EC 4.2.1.35). Catalysed by 3-isopropylmalate/(R)-2-methylmalate dehydratase large subunit: leuC; 3-isopropylmalate/(R)-2-methylmalate dehydratase small subunit: leuD.
  O-Phospho-L-serine => L-Serine. O-Phospho-L-serine + H2O <=> L-Serine + Orthophosphate (R00582, EC 3.1.3.3). Catalysed by phosphoserine phosphatase: serB (CFK39_00455).
  5-(5-Phospho-D-ribosylaminoformimino)-1-(5-phosphoribosyl)-imidazole-4-carboxamide <=> N-(5'-Phospho-D-1'-ribulosylformimino)-5-amino-1-(5''-phospho-D-ribosyl)-4-imidazolecarboxamide (R04640, EC 5.3.1.16). Catalysed by phosphoribosyl isomerase A: CFK39_03345.
  L-Histidinol phosphate => L-Histidinol. L-Histidinol phosphate + H2O <=> L-Histidinol + Orthophosphate (R03013, EC 3.1.3.15). Catalysed by histidinol-phosphatase: hisN (CFK39_02145).
  L-Aspartate 4-semialdehyde => L-2,4-Diaminobutanoate. L-Glutamate + L-Aspartate 4-semialdehyde <=> 2-Oxoglutarate + L-2,4-Diaminobutanoate (R06977, EC 2.6.1.76). Catalysed by diaminobutyrate-2-oxoglutarate transaminase: ectB (CFK39_04965).
  3-Methyl-2-oxobutanoic acid => alpha-Isopropylmalate. alpha-Isopropylmalate + CoA <=> Acetyl-CoA + 3-Methyl-2-oxobutanoic acid + H2O (R01213, EC 2.3.3.13). Catalysed by 2-isopropylmalate synthase: leuA (CFK39_01040).
  alpha-Isopropylmalate => (2R,3S)-3-Isopropylmalate. (2R,3S)-3-Isopropylmalate <=> alpha-Isopropylmalate (R10170, EC 4.2.1.33). Catalysed by 3-isopropylmalate/(R)-2-methylmalate dehydratase large subunit: leuC; 3-isopropylmalate/(R)-2-methylmalate dehydratase small subunit: leuD.
  L-Glutamate => L-Glutamine. ATP + L-Glutamate + Ammonia <=> ADP + Orthophosphate + L-Glutamine (R00253, EC 6.3.1.2). Catalysed by glutamine synthetase: glnA (CFK39_00770).
  L-Glutamine => L-Glutamate. 2 L-Glutamate + NADP+ <=> L-Glutamine + 2-Oxoglutarate + NADPH + H+ (R00114, EC 1.4.1.13). Catalysed by glutamate synthase (NADPH) large chain: CFK39_15425.
  L-Serine => Pyruvate. L-Serine <=> Pyruvate + Ammonia (R00220, EC 4.3.1.19). Catalysed by threonine dehydratase: CFK39_12630.
  L-Ornithine => L-Proline. L-Ornithine <=> L-Proline + Ammonia (R00671, EC 4.3.1.12). Catalysed by ornithine cyclodeaminase: CFK39_11375.
  2-Oxoglutarate <=> L-Glutamate. L-Alanine + 2-Oxoglutarate <=> Pyruvate + L-Glutamate (R00258, EC 2.6.1.2). Catalysed by alanine-synthesizing transaminase: CFK39_11760.
  (S)-1-Pyrroline-5-carboxylate => L-Proline. L-Proline + NAD+ <=> (S)-1-Pyrroline-5-carboxylate + NADH + H+ (R01248, EC 1.5.1.2). Catalysed by pyrroline-5-carboxylate reductase: proC.
  O-Phospho-L-serine => L-Cysteine. O-Phospho-L-serine + Hydrogen sulfide <=> L-Cysteine + Orthophosphate (R07274, EC 2.5.1.47). Catalysed by cysteine synthase: CFK39_07450, cysK.
  L-Histidinol => L-Histidine. L-Histidinol + 2 NAD+ + H2O <=> L-Histidine + 2 NADH + 2 H+ (R01158, EC 1.1.1.23). Catalysed by histidinol dehydrogenase: hisD (CFK39_03415).

Modules complete in this genome
  Lysine biosynthesis, DAP dehydrogenase pathway, aspartate => lysine (M00526)
  Valine/isoleucine biosynthesis, pyruvate => valine / 2-oxobutanoate => isoleucine (M00019)
  Cysteine biosynthesis, serine => cysteine (M00021)
  Ectoine biosynthesis, aspartate => ectoine (M00033)
  Glycolysis, core module involving three-carbon compounds (M00002)
  Pentose phosphate pathway, non-oxidative phase, fructose-6P => ribose-5P (M00007)
  Proline biosynthesis, glutamate => proline (M00015)
  Lysine biosynthesis, succinyl-DAP pathway, aspartate => lysine (M00016)
  Isoleucine biosynthesis, threonine => 2-oxobutanoate => isoleucine (M00570)
  Leucine biosynthesis, 2-oxoisovalerate => 2-oxoisocaproate (M00432)
